One subsystem of Generated from BioCyc Pathway/Genome Database (ErlonMendes/Engenharia-Quimica-MATLAB), a genome-scale metabolic model of Clostridium acetobutylicum ATCC 824: 6 reactions and 1 gene.

reaction | equation | compartment | EC | gene rule | PMID
RXN-10090 | 2,4-dichlorotoluene + oxygen + NADH + H+ => 4,6-dichloro-3-methyl-cis-1,2-dihydro-1,2-dihydroxycyclohexa-3,5-diene + NAD+ | CCO-CYTOSOL | 1.14.12.- | - | -
RXN-10093 | 4,6-dichloro-3-methyl-cis-1,2-dihydro-1,2-dihydroxycyclohexa-3,5-diene + NAD+ => 4,6-dichloro-3-methylcatechol + NADH + H+ | CCO-CYTOSOL | 1.3.1.- | - | -
4,6-dichloro-3-methylcatechol dioxygenase | 4,6-dichloro-3-methylcatechol + oxygen => 3,5-dichloro-2-methyl-muconate + 2 H+ | CCO-CYTOSOL | 1.13.11.- | - | -
RXN-10099 | H+ + 3,5-dichloro-2-methyl-muconate => 3,5-dichloro-2-methyl-muconolactone | CCO-CYTOSOL | 5.5.1.7 | CA_C0192 | -
RXN-10100 | 3,5-dichloro-2-methyl-muconate => 2-chloro-5-methyl-dienelactone + chloride | CCO-CYTOSOL | 5.5.1.7 | CA_C0192 | -
RXN-10106 | 2-chloro-5-methyl-dienelactone + H2O => 2-chloro-5-methyl-maleylacetate + H+ | CCO-CYTOSOL | 3.1.1.- | - | -

Subsystem: 2,4-dichlorotoluene degradation